C_beijerinckii_13821 (DriesClose/Validation-PaRMMoSaHN): L-isoleucine biosynthesis V
Organism: an organism or community that the file does not name
7 reactions and 4 genes.

reaction | equation | compartment | EC | gene rule | PMID
Acetate:CoA ligase (AMP-forming) | ATP + CoA + Acetate => PPi + H+ + AMP + Acetyl-CoA | cytosol | 6.2.1.1 | - | -
ATP:acetate adenylyltransferase | ATP + Acetate => PPi + Acetyl adenylate | cytosol | 6.2.1.1 | - | -
acetyl adenylate:CoA acetyltransferase | CoA + Acetyl adenylate => H+ + AMP + Acetyl-CoA | cytosol | 6.2.1.1 | - | -
L-Leucine:2-oxoglutarate aminotransferase | 2-Oxoglutarate + L-Leucine <=> L-Glutamate + 4MOP | cytosol | 2.6.1.42 | EGBHEG_18735 | -
L-Valine:2-oxoglutarate aminotransferase | 2-Oxoglutarate + L-Valine <=> L-Glutamate + 3-Methyl-2-oxobutanoate | cytosol | 2.6.1.42 | EGBHEG_18735 | -
L-Isoleucine:2-oxoglutarate aminotransferase | 2-Oxoglutarate + L-Isoleucine <=> L-Glutamate + 3MOP | cytosol | 2.6.1.42 | EGBHEG_18735 | -
2-oxobutanoate:ferredoxin 2-oxidoreductase (CoA-propionylating) | CoA + 2-Oxobutyrate + 2 Oxidizedferredoxin => H+ + CO2 + Propionyl-CoA + 2 Reducedferredoxin | cytosol | 1.2.7.1, 1.2.7.2 | EGBHEG_01145 or EGBHEG_12370 or EGBHEG_13010 | -

Genes: EGBHEG_18735, EGBHEG_01145, EGBHEG_12370, EGBHEG_13010